CoA synthesis in Clostridium botulinum E3 str Alaska E43
Subsystem of AGORA2 Clostridium botulinum E3 str Alaska E43, a genome-scale metabolic model of Clostridium botulinum E3 str Alaska E43, version 2.01. It holds 12 reactions and 12 genes.

- apoprotein + CoA -> acyl carrier protein + H+ + adenosine 3,5-bismonophosphate(4-) in the cytosol. acyl-carrier protein synthase (EC 2.7.8.7), encoded by CLH_RS14985 or (CLH_RS04225 or WP_012450862.1). MetaNetX MNXR81542.
- ATP + pantetheine <-> ADP + H+ + Pantetheine 4-phosphate in the cytosol. ATP:Pantothenate 4-Phosphotransferase (EC 2.7.1.33), encoded by 508767.5.148_9.peg. MetaNetX MNXR5843.
- ATP + H+ + Pantetheine 4-phosphate -> Dephospho-CoA + Diphosphate in the cytosol. Phosphopantetheine Adenylyltransferase (Ec 2.7.7.3), encoded by 508767.5.1110_15.peg. MetaNetX MNXR4514.
- ATP + Dephospho-CoA -> ADP + CoA + H+ in the cytosol. Dephospho Coenzyme A Kinase (EC 2.7.1.24), encoded by 508767.5.2314_12.peg. Rhea 18248; KEGG R00130; MetaNetX MNXR97762.
- 2-Dehydropantoate <-> 3-methyl-2-oxobutanoate + formaldehyde in the cytosol. 2 dehydropantoate formaldehyde lyase 3 methyl 2 oxobutanoate forming, encoded by CLH_RS05040. MetaNetX MNXR7147.
- 3-methyl-2-oxobutanoate + H2O + 5,10-Methylenetetrahydrofolate -> 2-Dehydropantoate + 5,6,7,8-Tetrahydrofolate in the cytosol. 3-methyl-2-oxobutanoate hydroxymethyltransferase (EC 2.1.2.11), encoded by 508767.5.1605.peg. MetaNetX MNXR3626.
- 2-Dehydropantoate + H+ + NADPH -> NADP+ + (R)-Pantoate in the cytosol. 2-dehydropantoate 2-reductase (EC 1.1.1.169), encoded by 508767.5.1000.peg.
- beta-alanine + ATP + (R)-Pantoate -> AMP + H+ + (R)-Pantothenate + Diphosphate in the cytosol. pantothenate synthase (EC 6.3.2.1), encoded by 508767.5.1606.peg. MetaNetX MNXR4088.
- ATP + (R)-Pantothenate -> D-4-Phosphopantothenate + ADP + H+ in the cytosol. Pantothenate Kinase (EC 2.7.1.33), encoded by 508767.5.148_9.peg. Rhea 16376; KEGG R03018; MetaNetX MNXR103050.
- D-4-Phosphopantothenate + ATP + L-cysteine -> N-((R)-4-Phosphopantothenoyl)-L-cysteine + AMP + H+ + Diphosphate in the cytosol. Phosphopantothenate-Cysteine Ligase (EC 6.3.2.-, 6.3.2.5), encoded by CLH_RS05635. Rhea 25159; KEGG R04230; MetaNetX MNXR103120.
- N-((R)-4-Phosphopantothenoyl)-L-cysteine + H+ -> CO2 + Pantetheine 4-phosphate in the cytosol. Phosphopantothenoylcysteine Decarboxylase (EC 4.1.1.36), encoded by 508767.5.1093.peg. Rhea 16796; KEGG R03269; MetaNetX MNXR103098.
- D-4-Phosphopantothenate + CTP + L-cysteine -> N-((R)-4-Phosphopantothenoyl)-L-cysteine + CMP + H+ + Diphosphate in the cytosol. (R)-4-Phosphopantothenate:L-Cysteine Ligase Ec:6.3.2.5, encoded by 508767.5.1093.peg. MetaNetX MNXR4400.